AGORA2 Acinetobacter calcoaceticus TG19593: Pentose and glucuronate interconversions
Organism: Acinetobacter calcoaceticus TG19593
12 reactions and 15 genes.

- 2,5-Dioxopentanoate + H2O + NADP+ <=> 2-Oxoglutarate + 2 H+ + NADPH in the cytosol. 2,5-dioxopentanoate:NADP+ 5-oxidoreductase (EC 1.2.1.3, 1.2.1.26), encoded by B791_RS0111125 or B791_RS0104990 or B791_RS0104890. MetaNetX MNXR5727.
- D-ribulose 5-phosphate(2-) <=> D-Arabinose 5-phosphate in the cytosol. arabinose-5-phosphate isomerase (EC 5.3.1.13), encoded by B791_RS0100885. MetaNetX MNXR300.
- L-arabinose <=> L-Ribulose in the cytosol. L-arabinose isomerase (EC 5.3.1.4), encoded by B791_RS0111865. MetaNetX MNXR5440.
- D-ribose <=> D-ribulose in the cytosol. D ribose aldose ketose isomerase, encoded by B791_RS0117585. MetaNetX MNXR71594.
- gamma-D-Galactonolactone + H2O <=> D-Galactonate + H+ in the cytosol. D-Galactono-1,4-lactone hydroxyacylhydrolase, encoded by pth.
- D-glucuronate <=> D-Fructuronate in the cytosol. glucuronate isomerase (D-glucuronate) (EC 5.3.1.12), encoded by hisA. MetaNetX MNXR2849.
- D-Galacturonate <=> D-Tagaturonate in the cytosol. glucuronate isomerase (D-galacturonate) (EC 5.3.1.12), encoded by hisA. MetaNetX MNXR84894.
- L-Ribulose 5-phosphate <=> L-Xylulose 5-phosphate in the cytosol. L-ribulose-5-phosphate 3-epimerase (EC 5.1.3.22, 5.-.-.-), encoded by 1221295.3.3361_38.peg. MetaNetX MNXR5347.
- Uridine 5-diphospho-beta-(4-deoxy-4-formamido-L-arabinose) + Undecaprenyl phosphate <=> Undecaprenyl phosphate alpha-L-Ara4FN + UDP in the cytosol. UDP-4-deoxy-4-formamido-L-arabinose:undecaprenyl-phosphate 4-deoxy-4-formamido-L-arabinosyltransferase, encoded by B791_RS0104410.
- H2O + 2 NAD+ + UDPglucose <=> 3 H+ + 2 NADH + UDP-D-glucuronate in the cytosol. UDPglucoseNAD+ oxidoreductase (EC 1.1.1.22), encoded by B791_RS0109890 or B791_RS0109975. MetaNetX MNXR70030.
- aldehydo-D-xylose <=> D-xylulose in the cytosol. xylose isomerase (EC 5.3.1.5), encoded by B791_RS0109885 or WP_017391460.1. MetaNetX MNXR93714.
- D-Xylonate => 2-Dehydro-3-deoxy-D-xylonate + H2O in the cytosol. D-Xylonate hydro-lyase (EC 4.2.1.82), encoded by B791_RS0104885 or B791_RS0104885. MetaNetX MNXR8578.

Genes: B791_RS0111125, B791_RS0104990, B791_RS0104890, B791_RS0100885, B791_RS0111865, B791_RS0117585, pth, hisA, 1221295.3.3361_38.peg, B791_RS0104410, B791_RS0109890, B791_RS0109975, B791_RS0109885, WP_017391460.1, B791_RS0104885